Path2Models BMID000000140697: Cysteine and methionine metabolism
Organism: Sulcia muelleri (strain SMDSEM)
8 reactions and 8 genes.
The model assigns no subsystems; reactions are grouped by the KEGG pathway of their KEGG reaction, so a group may be only a fragment of its pathway. Arrows are two-way because the pipeline did not curate directions.

reaction | equation | compartment | EC | gene rule | PMID
ATP:L-aspartate 4-phosphotransferase | ATP + L-aspartate(1-) <=> 4-phosphonato-L-aspartic acid(2-) + ADP | intracellular | 2.7.2.4 | SMDSEM_042 or SMDSEM_149 or MetaCyc_GHS7_42_MONOMER or MetaCyc_GHS7_149_MONOMER | -
L-Aspartate-4-semialdehyde:NADP+ oxidoreductase (phosphorylating) | H(+) + 4-phosphonato-L-aspartic acid(2-) + NADPH <=> L-aspartate 4-semialdehyde + NADP(+) + phosphate | intracellular | 1.2.1.11 | SMDSEM_210 or MetaCyc_GHS7_210_MONOMER | -
L-Homoserine:NAD+ oxidoreductase | H(+) + NADH(2-) + L-aspartate 4-semialdehyde <=> L-homoserine zwitterion + NAD(+) | intracellular | 1.1.1.3 | SMDSEM_149 | -
L-homoserine:NADP+ oxidoreductase | H(+) + L-aspartate 4-semialdehyde + NADPH <=> L-homoserine zwitterion + NADP(+) | intracellular | 1.1.1.3 | SMDSEM_149 or MetaCyc_GHS7_149_MONOMER | -
L-cysteate:2-oxoglutarate aminotransferase | 2-oxoglutarate + L-cysteate(1-) <=> 3-sulfonatopyruvate(2-) + L-glutamate | intracellular | 2.6.1.1 | SMDSEM_220 or MetaCyc_GHS7_220_MONOMER | -
3-sulfino-L-alanine:2-oxoglutarate aminotransferase | 2-oxoglutarate + 3-sulfino-L-alanine <=> 3-sulfinyl-pyruvate + L-glutamate | intracellular | 2.6.1.-, 2.6.1.1 | SMDSEM_220 | -
L-Cysteine:2-oxoglutarate aminotransferase | 2-oxoglutarate + L-cysteine zwitterion <=> 3-mercaptopyruvate + L-glutamate | intracellular | 2.6.1.1, 2.6.1.3 | SMDSEM_220 | -
L-cysteine:2-oxoglutarate aminotransferase | 2-oxoglutarate + L-cysteine zwitterion <=> 3-mercaptopyruvate + glutamate(1-) | intracellular | 2.6.1.1 | SMDSEM_220 | -